Metabolic pathways - Elizabethkingia bruuniana (part 3 of 6)
KEGG pathway egm01100
Organism: Elizabethkingia bruuniana (Prokaryotes > Bacteria > Bacteroidota > Elizabethkingia)
Genes are placed on KEGG's reference pathway by orthology. The organism may not use every step.

## KDO2-lipid A biosynthesis, Raetz pathway, LpxL-LpxM type (module M00060, partly present)
10. Lauroyl-KDO2-lipid IV(A) <=> KDO2-lipid A. Reaction R05075. No gene is listed for this step.

## Lysine biosynthesis, succinyl-DAP pathway, aspartate => lysine (module M00016, partly present)
1. L-Aspartate <=> 4-Phospho-L-aspartate. Reaction R00480 (AYC65_01630, AYC65_02600, AYC65_06965, AYC65_19655), as in step 1 of module M00018.
2. 4-Phospho-L-aspartate <=> L-Aspartate 4-semialdehyde. Reaction R02291 (AYC65_18855), as in step 2 of module M00018.
3. L-Aspartate 4-semialdehyde <=> (2S,4S)-4-Hydroxy-2,3,4,5-tetrahydrodipicolinate. L-Aspartate 4-semialdehyde + Pyruvate <=> (2S,4S)-4-Hydroxy-2,3,4,5-tetrahydrodipicolinate + H2O (R10147, EC 4.3.3.7). Catalysed by 4-hydroxy-tetrahydrodipicolinate synthase: AYC65_13730, AYC65_20005.
4. (2S,4S)-4-Hydroxy-2,3,4,5-tetrahydrodipicolinate <=> 2,3,4,5-Tetrahydrodipicolinate. 2,3,4,5-Tetrahydrodipicolinate + NAD+ + H2O <=> (2S,4S)-4-Hydroxy-2,3,4,5-tetrahydrodipicolinate + NADH + H+ (R04198, EC 1.17.1.8). Catalysed by 4-hydroxy-tetrahydrodipicolinate reductase: AYC65_01285, AYC65_10095, AYC65_15460. Alternatively: 2,3,4,5-Tetrahydrodipicolinate + NADP+ + H2O <=> (2S,4S)-4-Hydroxy-2,3,4,5-tetrahydrodipicolinate + NADPH + H+ (R04199, EC 1.17.1.8). Catalysed by 4-hydroxy-tetrahydrodipicolinate reductase: AYC65_01285, AYC65_10095, AYC65_15460.
5. 2,3,4,5-Tetrahydrodipicolinate <=> N-Succinyl-2-L-amino-6-oxoheptanedioate. Succinyl-CoA + 2,3,4,5-Tetrahydrodipicolinate + H2O <=> CoA + N-Succinyl-2-L-amino-6-oxoheptanedioate (R04365, EC 2.3.1.117). Catalysed by 2,3,4,5-tetrahydropyridine-2,6-dicarboxylate N-succinyltransferase: AYC65_07705.
6. N-Succinyl-2-L-amino-6-oxoheptanedioate <=> N-Succinyl-LL-2,6-diaminoheptanedioate. N-Succinyl-LL-2,6-diaminoheptanedioate + 2-Oxoglutarate <=> N-Succinyl-2-L-amino-6-oxoheptanedioate + L-Glutamate (R04475, EC 2.6.1.17). Catalysed by acetylornithine/N-succinyldiaminopimelate aminotransferase: AYC65_14940, AYC65_18580.
7. N-Succinyl-LL-2,6-diaminoheptanedioate <=> LL-2,6-Diaminoheptanedioate. Reaction R02734. No gene is listed for this step.
8. LL-2,6-Diaminoheptanedioate <=> meso-2,6-Diaminoheptanedioate (R02735, EC 5.1.1.7). Catalysed by diaminopimelate epimerase: AYC65_04800.
9. meso-2,6-Diaminoheptanedioate <=> L-Lysine. meso-2,6-Diaminoheptanedioate <=> L-Lysine + CO2 (R00451, EC 4.1.1.20). Catalysed by diaminopimelate decarboxylase: AYC65_16860.

## Methionine biosynthesis, aspartate => homoserine => methionine (module M00017, partly present)
1. L-Aspartate <=> 4-Phospho-L-aspartate. Reaction R00480 (AYC65_01630, AYC65_02600, AYC65_06965, AYC65_19655), as in step 1 of module M00018.
2. 4-Phospho-L-aspartate <=> L-Aspartate 4-semialdehyde. Reaction R02291 (AYC65_18855), as in step 2 of module M00018.
3. L-Aspartate 4-semialdehyde <=> L-Homoserine. Reaction R01773 (AYC65_06965, AYC65_19655), as in step 3 of module M00018. Alternatively: Reaction R01775 (AYC65_06965, AYC65_19655), as in step 3 of module M00018.
4. L-Homoserine <=> O-Succinyl-L-homoserine. Succinyl-CoA + L-Homoserine <=> CoA + O-Succinyl-L-homoserine (R01777, EC 2.3.1.46). Catalysed by homoserine O-acetyltransferase/O-succinyltransferase: AYC65_19650.
5. O-Succinyl-L-homoserine <=> L-Cystathionine. Reaction R03260. No gene is listed for this step.
6. From the product of step 3: L-Homoserine <=> O-Phospho-L-homoserine. Reaction R01771 (AYC65_06960), as in step 4 of module M00018.
7. O-Phospho-L-homoserine <=> L-Cystathionine. Reaction R13363. No gene is listed for this step.
8. L-Cystathionine <=> L-Homocysteine. L-Cystathionine + H2O <=> L-Homocysteine + Ammonia + Pyruvate (R01286, EC 4.4.1.13). Catalysed by cysteine-S-conjugate beta-lyase: AYC65_11145.
9. L-Homocysteine <=> L-Methionine. 5-Methyltetrahydrofolate + L-Homocysteine <=> Tetrahydrofolate + L-Methionine (R00946, EC 2.1.1.13). Catalysed by 5-methyltetrahydrofolate--homocysteine methyltransferase: AYC65_19670, AYC65_19680. Alternatively: 5-Methyltetrahydropteroyltri-L-glutamate + L-Homocysteine <=> Tetrahydropteroyltri-L-glutamate + L-Methionine (R04405, EC 2.1.1.14). Catalysed by 5-methyltetrahydropteroyltriglutamate--homocysteine methyltransferase: AYC65_12085.

## Riboflavin biosynthesis, plants and bacteria, GTP => riboflavin/FMN/FAD (module M00125, partly present)
1. GTP <=> 2,5-Diamino-6-(5-phospho-D-ribosylamino)pyrimidin-4(3H)-one. GTP + 4 H2O <=> Formate + 2,5-Diamino-6-(5-phospho-D-ribosylamino)pyrimidin-4(3H)-one + 2 Orthophosphate (R00425, EC 3.5.4.25). Catalysed by GTP cyclohydrolase II: AYC65_20285; 3,4-dihydroxy 2-butanone 4-phosphate synthase / GTP cyclohydrolase II: AYC65_15075.
2. 2,5-Diamino-6-(5-phospho-D-ribosylamino)pyrimidin-4(3H)-one <=> 5-Amino-6-(5'-phosphoribosylamino)uracil. 2,5-Diamino-6-(5-phospho-D-ribosylamino)pyrimidin-4(3H)-one + H2O <=> 5-Amino-6-(5'-phosphoribosylamino)uracil + Ammonia (R03459, EC 3.5.4.26). Catalysed by diaminohydroxyphosphoribosylaminopyrimidine deaminase / 5-amino-6-(5-phosphoribosylamino)uracil reductase: AYC65_02025.
3. 5-Amino-6-(5'-phosphoribosylamino)uracil <=> 5-Amino-6-(5'-phospho-D-ribitylamino)uracil. 5-Amino-6-(5'-phospho-D-ribitylamino)uracil + NADP+ <=> 5-Amino-6-(5'-phosphoribosylamino)uracil + NADPH + H+ (R03458, EC 1.1.1.193). Catalysed by diaminohydroxyphosphoribosylaminopyrimidine deaminase / 5-amino-6-(5-phosphoribosylamino)uracil reductase: AYC65_02025.
4. 5-Amino-6-(5'-phospho-D-ribitylamino)uracil <=> 5-Amino-6-(1-D-ribitylamino)uracil. Reaction R07280. No gene is listed for this step.
5. New starting compound: D-Ribulose 5-phosphate <=> L-3,4-Dihydroxybutan-2-one 4-phosphate. D-Ribulose 5-phosphate <=> L-3,4-Dihydroxybutan-2-one 4-phosphate + Formate (R07281, EC 4.1.99.12). Catalysed by 3,4-dihydroxy 2-butanone 4-phosphate synthase: AYC65_14795; 3,4-dihydroxy 2-butanone 4-phosphate synthase / GTP cyclohydrolase II: AYC65_15075.
6. 5-Amino-6-(1-D-ribitylamino)uracil + L-3,4-Dihydroxybutan-2-one 4-phosphate <=> 6,7-Dimethyl-8-(D-ribityl)lumazine. 5-Amino-6-(1-D-ribitylamino)uracil + L-3,4-Dihydroxybutan-2-one 4-phosphate <=> 6,7-Dimethyl-8-(D-ribityl)lumazine + 2 H2O + Orthophosphate (R04457, EC 2.5.1.78). Catalysed by 6,7-dimethyl-8-ribityllumazine synthase: AYC65_16445.
7. 6,7-Dimethyl-8-(D-ribityl)lumazine <=> Riboflavin. 2 6,7-Dimethyl-8-(D-ribityl)lumazine <=> Riboflavin + 5-Amino-6-(1-D-ribitylamino)uracil (R00066, EC 2.5.1.9). Catalysed by riboflavin synthase: AYC65_15840.
8. Riboflavin <=> FMN. ATP + Riboflavin <=> ADP + FMN (R00549, EC 2.7.1.26). Catalysed by riboflavin kinase / FMN adenylyltransferase: AYC65_04915.
9. FMN <=> FAD. ATP + FMN <=> Diphosphate + FAD (R00161, EC 2.7.7.2). Catalysed by riboflavin kinase / FMN adenylyltransferase: AYC65_04915.

## Phenylacetate degradation, phenylaxetate => acetyl-CoA/succinyl-CoA (module M00878, partly present)
1. Phenylacetic acid <=> Phenylacetyl-CoA. ATP + Phenylacetic acid + CoA <=> AMP + Diphosphate + Phenylacetyl-CoA (R02539, EC 6.2.1.30). Catalysed by phenylacetate-CoA ligase: AYC65_20390.
2. Phenylacetyl-CoA <=> 2-(1,2-Epoxy-1,2-dihydrophenyl)acetyl-CoA. Phenylacetyl-CoA + Oxygen + NADPH + H+ <=> 2-(1,2-Epoxy-1,2-dihydrophenyl)acetyl-CoA + H2O + NADP+ (R09838, EC 1.14.13.149). Catalysed by ring-1,2-phenylacetyl-CoA epoxidase subunit PaaA: paaA (AYC65_20405); ring-1,2-phenylacetyl-CoA epoxidase subunit PaaB: paaB (AYC65_20410); ring-1,2-phenylacetyl-CoA epoxidase subunit PaaC: AYC65_20415; ring-1,2-phenylacetyl-CoA epoxidase subunit PaaD: AYC65_20425; ring-1,2-phenylacetyl-CoA epoxidase subunit PaaE: AYC65_07050, AYC65_20395.
3. 2-(1,2-Epoxy-1,2-dihydrophenyl)acetyl-CoA <=> 2-Oxepin-2(3H)-ylideneacetyl-CoA (R09837, EC 5.3.3.18). Catalysed by 2-(1,2-epoxy-1,2-dihydrophenyl)acetyl-CoA isomerase: AYC65_20430.
4. 2-Oxepin-2(3H)-ylideneacetyl-CoA <=> 3-Oxo-5,6-dehydrosuberyl-CoA semialdehyde. 2-Oxepin-2(3H)-ylideneacetyl-CoA + H2O <=> 3-Oxo-5,6-dehydrosuberyl-CoA semialdehyde (R09836, EC 3.3.2.12). Catalysed by oxepin-CoA hydrolase / 3-oxo-5,6-dehydrosuberyl-CoA semialdehyde dehydrogenase: AYC65_20460.
5. 3-Oxo-5,6-dehydrosuberyl-CoA semialdehyde <=> 3-Oxo-5,6-dehydrosuberyl-CoA. 3-Oxo-5,6-dehydrosuberyl-CoA semialdehyde + NADP+ + H2O <=> 3-Oxo-5,6-dehydrosuberyl-CoA + NADPH + H+ (R09820, EC 1.2.1.91). Catalysed by oxepin-CoA hydrolase / 3-oxo-5,6-dehydrosuberyl-CoA semialdehyde dehydrogenase: AYC65_20460.
6. 3-Oxo-5,6-dehydrosuberyl-CoA <=> 5-Carboxy-2-pentenoyl-CoA. 3-Oxo-5,6-dehydrosuberyl-CoA + CoA <=> 5-Carboxy-2-pentenoyl-CoA + Acetyl-CoA (R09839, EC 2.3.1.223). Catalysed by 2-(1,2-epoxy-1,2-dihydrophenyl)acetyl-CoA isomerase: AYC65_20430.
7. 5-Carboxy-2-pentenoyl-CoA <=> (3S)-3-Hydroxyadipyl-CoA. Reaction R06942. No gene is listed for this step.
8. (3S)-3-Hydroxyadipyl-CoA <=> 3-Oxoadipyl-CoA. (3S)-3-Hydroxyadipyl-CoA + NAD+ <=> 3-Oxoadipyl-CoA + NADH + H+ (R06941, EC 1.1.1.157, 1.1.1.35). Catalysed by 3-hydroxyacyl-CoA dehydrogenase: AYC65_12985; 3-hydroxybutyryl-CoA dehydrogenase: AYC65_12985, AYC65_10480, AYC65_20435.
9. 3-Oxoadipyl-CoA <=> Succinyl-CoA. Succinyl-CoA + Acetyl-CoA <=> CoA + 3-Oxoadipyl-CoA (R00829, EC 2.3.1.16). Catalysed by acetyl-CoA acyltransferase: AYC65_07085.

## Menaquinone biosynthesis, chorismate (+ polyprenyl-PP) => menaquinol (module M00116, partly present)
1. Chorismate <=> Isochorismate (R01717, EC 5.4.4.2). Catalysed by isochorismate synthase: AYC65_01330.
2. Isochorismate <=> 2-Succinyl-5-enolpyruvyl-6-hydroxy-3-cyclohexene-1-carboxylate. Isochorismate + 2-Oxoglutarate <=> 2-Succinyl-5-enolpyruvyl-6-hydroxy-3-cyclohexene-1-carboxylate + CO2 (R08165, EC 2.2.1.9). Catalysed by 2-succinyl-5-enolpyruvyl-6-hydroxy-3-cyclohexene-1-carboxylate synthase: AYC65_17255.
3. 2-Succinyl-5-enolpyruvyl-6-hydroxy-3-cyclohexene-1-carboxylate <=> (1R,6R)-6-Hydroxy-2-succinylcyclohexa-2,4-diene-1-carboxylate. Reaction R08166. No gene is listed for this step.
4. (1R,6R)-6-Hydroxy-2-succinylcyclohexa-2,4-diene-1-carboxylate <=> 2-Succinylbenzoate. Reaction R04031. No gene is listed for this step.
5. 2-Succinylbenzoate <=> 2-Succinylbenzoyl-CoA. ATP + 2-Succinylbenzoate + CoA <=> AMP + Diphosphate + 2-Succinylbenzoyl-CoA (R04030, EC 6.2.1.26). Catalysed by o-succinylbenzoate---CoA ligase: AYC65_14535.
6. 2-Succinylbenzoyl-CoA <=> 1,4-Dihydroxy-2-naphthoyl-CoA. 2-Succinylbenzoyl-CoA <=> 1,4-Dihydroxy-2-naphthoyl-CoA + H2O (R07263, EC 4.1.3.36). Catalysed by naphthoate synthase: AYC65_04835.
7. 1,4-Dihydroxy-2-naphthoyl-CoA <=> 1,4-Dihydroxy-2-naphthoate. 1,4-Dihydroxy-2-naphthoyl-CoA + H2O <=> 1,4-Dihydroxy-2-naphthoate + CoA (R07262, EC 3.1.2.28). Catalysed by 1,4-dihydroxy-2-naphthoyl-CoA hydrolase: AYC65_01335.
8. 1,4-Dihydroxy-2-naphthoate + all-trans-Polyprenyl diphosphate <=> Demethylmenaquinol. all-trans-Polyprenyl diphosphate + 1,4-Dihydroxy-2-naphthoate <=> Demethylmenaquinol + Diphosphate + CO2 (R10757, EC 2.5.1.74). Catalysed by 1,4-dihydroxy-2-naphthoate polyprenyltransferase: AYC65_04840.
9. Demethylmenaquinol <=> Menaquinol. Demethylmenaquinol + S-Adenosyl-L-methionine <=> Menaquinol + S-Adenosyl-L-homocysteine (R09736, EC 2.1.1.163). Catalysed by demethylmenaquinone methyltransferase / 2-methoxy-6-polyprenyl-1,4-benzoquinol methylase: AYC65_10385.

## PreQ1 biosynthesis, GTP => 7-Aminomethyl-7-deazaguanine (module M00988, partly present)
1. GTP <=> Formamidopyrimidine nucleoside triphosphate. Reaction R00428 (AYC65_15515), as in step 1 of module M00126.
2. Formamidopyrimidine nucleoside triphosphate <=> 2,5-Diaminopyrimidine nucleoside triphosphate. Reaction R05046 (AYC65_15515), as in step 2 of module M00126.
3. 2,5-Diaminopyrimidine nucleoside triphosphate <=> 2,5-Diamino-6-(5'-triphosphoryl-3',4'-trihydroxy-2'-oxopentyl)-amino-4-oxopyrimidine. Reaction R05048 (AYC65_15515), as in step 3 of module M00126.
4. 2,5-Diamino-6-(5'-triphosphoryl-3',4'-trihydroxy-2'-oxopentyl)-amino-4-oxopyrimidine <=> 7,8-Dihydroneopterin 3'-triphosphate. Reaction R04639 (AYC65_15515), as in step 4 of module M00126.
5. 7,8-Dihydroneopterin 3'-triphosphate <=> 6-Carboxy-5,6,7,8-tetrahydropterin. 7,8-Dihydroneopterin 3'-triphosphate + H2O <=> 6-Carboxy-5,6,7,8-tetrahydropterin + Acetaldehyde + Triphosphate (R09959, EC 4.1.2.50). Catalysed by 6-pyruvoyltetrahydropterin/6-carboxytetrahydropterin synthase: AYC65_13875.
6. 6-Carboxy-5,6,7,8-tetrahydropterin <=> 7-Carboxy-7-carbaguanine. 6-Carboxy-5,6,7,8-tetrahydropterin <=> 7-Carboxy-7-carbaguanine + Ammonia (R10002, EC 4.3.99.3). Catalysed by 7-carboxy-7-deazaguanine synthase: AYC65_18440.
7. 7-Carboxy-7-carbaguanine <=> 7-Cyano-7-carbaguanine. 2 ATP + Ammonia + 7-Carboxy-7-carbaguanine <=> 2 AMP + 2 Diphosphate + 7-Cyano-7-carbaguanine (R09978, EC 6.3.4.20). Catalysed by 7-cyano-7-deazaguanine synthase: AYC65_09055.
8. 7-Cyano-7-carbaguanine <=> 7-Aminomethyl-7-carbaguanine. Reaction R07605. No gene is listed for this step.

## Thiamine biosynthesis, prokaryotes, AIR (+ DXP/tyrosine) => TMP/TPP (module M00127, partly present)
1. Sulfur-carrier protein <=> Adenylyl-[sulfur-carrier protein]. Reaction R07459. No gene is listed for this step.
2. Adenylyl-[sulfur-carrier protein] <=> Thiocarboxy-[sulfur-carrier protein]. Reaction R07461. No gene is listed for this step.
3. New starting compound: L-Tyrosine <=> Iminoglycine. L-Tyrosine + S-Adenosyl-L-methionine + Reduced acceptor <=> Iminoglycine + 4-Cresol + 5'-Deoxyadenosine + L-Methionine + Acceptor (R10246, EC 4.1.99.19). Catalysed by 2-iminoacetate synthase: thiH (AYC65_03305).
4. 1-Deoxy-D-xylulose 5-phosphate + Iminoglycine + Thiocarboxy-[sulfur-carrier protein] <=> 2-[(2R,5Z)-2-Carboxy-4-methylthiazol-5(2H)-ylidene]ethyl phosphate. 1-Deoxy-D-xylulose 5-phosphate + Iminoglycine + Thiocarboxy-[sulfur-carrier protein] <=> 2-[(2R,5Z)-2-Carboxy-4-methylthiazol-5(2H)-ylidene]ethyl phosphate + Sulfur-carrier protein + 2 H2O (R10247, EC 2.8.1.10). Catalysed by thiazole synthase: AYC65_03300.
5. 2-[(2R,5Z)-2-Carboxy-4-methylthiazol-5(2H)-ylidene]ethyl phosphate <=> 2-(2-Carboxy-4-methylthiazol-5-yl)ethyl phosphate. Reaction R09977. No gene is listed for this step.
6. New starting compound: Aminoimidazole ribotide <=> 4-Amino-2-methyl-5-(phosphooxymethyl)pyrimidine. Aminoimidazole ribotide + S-Adenosyl-L-methionine <=> 4-Amino-2-methyl-5-(phosphooxymethyl)pyrimidine + 5'-Deoxyadenosine + L-Methionine + Formate + CO (R03472, EC 4.1.99.17). Catalysed by phosphomethylpyrimidine synthase: AYC65_03285.
7. 4-Amino-2-methyl-5-(phosphooxymethyl)pyrimidine <=> 4-Amino-5-hydroxymethyl-2-methylpyrimidine diphosphate. Reaction R04509 (AYC65_11765), as in step 3 of module M00899.
8. 4-Amino-5-hydroxymethyl-2-methylpyrimidine diphosphate + 2-(2-Carboxy-4-methylthiazol-5-yl)ethyl phosphate <=> Thiamin monophosphate. 4-Amino-5-hydroxymethyl-2-methylpyrimidine diphosphate + 2-(2-Carboxy-4-methylthiazol-5-yl)ethyl phosphate <=> Thiamin monophosphate + Diphosphate + CO2 (R10712, EC 2.5.1.3). Catalysed by thiamine-phosphate pyrophosphorylase: AYC65_03290, AYC65_03295, AYC65_11760.
9. Thiamin monophosphate <=> Thiamin diphosphate. ATP + Thiamin monophosphate <=> ADP + Thiamin diphosphate (R00617, EC 2.7.4.16). Catalysed by thiamine-monophosphate kinase: AYC65_16515.

## Arginine biosynthesis, glutamate => acetylcitrulline => arginine (module M00845, partly present)
1. L-Glutamate <=> N-Acetyl-L-glutamate. Reaction R00259. No gene is listed for this step.
2. N-Acetyl-L-glutamate <=> N-Acetyl-L-glutamate 5-phosphate. ATP + N-Acetyl-L-glutamate <=> ADP + N-Acetyl-L-glutamate 5-phosphate (R02649, EC 2.7.2.8). Catalysed by acetylglutamate kinase: AYC65_18590.
3. N-Acetyl-L-glutamate 5-phosphate <=> N-Acetyl-L-glutamate 5-semialdehyde. N-Acetyl-L-glutamate 5-semialdehyde + Orthophosphate + NADP+ <=> N-Acetyl-L-glutamate 5-phosphate + NADPH + H+ (R03443, EC 1.2.1.38). Catalysed by N-acetyl-gamma-glutamyl-phosphate reductase: AYC65_18575.
4. N-Acetyl-L-glutamate 5-semialdehyde <=> N-Acetylornithine. N-Acetylornithine + 2-Oxoglutarate <=> N-Acetyl-L-glutamate 5-semialdehyde + L-Glutamate (R02283, EC 2.6.1.11). Catalysed by acetylornithine/N-succinyldiaminopimelate aminotransferase: AYC65_14940, AYC65_18580.
5. N-Acetylornithine + Carbamoyl phosphate <=> N-Acetyl-L-citrulline. Reaction R07245. No gene is listed for this step.
6. N-Acetyl-L-citrulline <=> L-Citrulline. N-Acetyl-L-citrulline + H2O <=> Acetate + L-Citrulline (R09107, EC 3.5.1.16). Catalysed by acetylornithine deacetylase: AYC65_18595.
7. L-Citrulline + L-Aspartate <=> N-(L-Arginino)succinate. ATP + L-Citrulline + L-Aspartate <=> AMP + Diphosphate + N-(L-Arginino)succinate (R01954, EC 6.3.4.5). Catalysed by argininosuccinate synthase: AYC65_18570.
8. N-(L-Arginino)succinate <=> L-Arginine + Fumarate. N-(L-Arginino)succinate <=> Fumarate + L-Arginine (R01086, EC 4.3.2.1). Catalysed by argininosuccinate lyase: AYC65_18600.

## Shikimate pathway, phosphoenolpyruvate + erythrose-4P => chorismate (module M00022, partly present)
1. Phosphoenolpyruvate + D-Erythrose 4-phosphate <=> 2-Dehydro-3-deoxy-D-arabino-heptonate 7-phosphate. Reaction R01826. No gene is listed for this step.
2. 2-Dehydro-3-deoxy-D-arabino-heptonate 7-phosphate <=> 3-Dehydroquinate. 2-Dehydro-3-deoxy-D-arabino-heptonate 7-phosphate <=> 3-Dehydroquinate + Orthophosphate (R03083, EC 4.2.3.4). Catalysed by 3-dehydroquinate synthase: AYC65_05885.
3. 3-Dehydroquinate <=> 3-Dehydroshikimate. 3-Dehydroquinate <=> 3-Dehydroshikimate + H2O (R03084, EC 4.2.1.10). Catalysed by 3-dehydroquinate dehydratase II: AYC65_19060.
4. 3-Dehydroshikimate <=> Shikimate. Reaction R02413. No gene is listed for this step.
5. Shikimate <=> Shikimate 3-phosphate. ATP + Shikimate <=> ADP + Shikimate 3-phosphate (R02412, EC 2.7.1.71). Catalysed by shikimate kinase: AYC65_13710.
6. Shikimate 3-phosphate <=> 5-O-(1-Carboxyvinyl)-3-phosphoshikimate. Phosphoenolpyruvate + Shikimate 3-phosphate <=> Orthophosphate + 5-O-(1-Carboxyvinyl)-3-phosphoshikimate (R03460, EC 2.5.1.19). Catalysed by 3-phosphoshikimate 1-carboxyvinyltransferase: AYC65_16065.
7. 5-O-(1-Carboxyvinyl)-3-phosphoshikimate <=> Chorismate. 5-O-(1-Carboxyvinyl)-3-phosphoshikimate <=> Chorismate + Orthophosphate (R01714, EC 4.2.3.5). Catalysed by chorismate synthase: AYC65_15280.

## C5 isoprenoid biosynthesis, mevalonate pathway (module M00095, partly present)
1. Acetyl-CoA <=> Acetoacetyl-CoA. 2 Acetyl-CoA <=> CoA + Acetoacetyl-CoA (R00238, EC 2.3.1.16, 2.3.1.9). Catalysed by acetyl-CoA C-acetyltransferase: AYC65_06945, AYC65_12810, AYC65_12825; acetyl-CoA acyltransferase: AYC65_07085.
2. Acetoacetyl-CoA + Acetyl-CoA <=> (S)-3-Hydroxy-3-methylglutaryl-CoA. (S)-3-Hydroxy-3-methylglutaryl-CoA + CoA <=> Acetyl-CoA + H2O + Acetoacetyl-CoA (R01978, EC 2.3.3.10). Catalysed by hydroxymethylglutaryl-CoA synthase: AYC65_01530.
3. (S)-3-Hydroxy-3-methylglutaryl-CoA <=> (R)-Mevalonate. Reaction R02082. No gene is listed for this step.
4. (R)-Mevalonate <=> (R)-5-Phosphomevalonate. ATP + (R)-Mevalonate <=> ADP + (R)-5-Phosphomevalonate (R02245, EC 2.7.1.36). Catalysed by mevalonate kinase: AYC65_08170.
5. (R)-5-Phosphomevalonate <=> (R)-5-Diphosphomevalonate. Reaction R03245. No gene is listed for this step.
6. (R)-5-Diphosphomevalonate <=> Isopentenyl diphosphate. ATP + (R)-5-Diphosphomevalonate <=> ADP + Orthophosphate + Isopentenyl diphosphate + CO2 (R01121, EC 4.1.1.33). Catalysed by diphosphomevalonate decarboxylase: AYC65_01460.
7. Isopentenyl diphosphate <=> Dimethylallyl diphosphate (R01123, EC 5.3.3.2). Catalysed by isopentenyl-diphosphate Delta-isomerase: AYC65_07980.

## Semi-phosphorylative Entner-Doudoroff pathway, gluconate => glycerate-3P (module M00308, partly present)
1. D-Gluconic acid <=> 2-Dehydro-3-deoxy-D-gluconate. Reaction R01538. No gene is listed for this step.
2. 2-Dehydro-3-deoxy-D-gluconate <=> 2-Dehydro-3-deoxy-6-phospho-D-gluconate. ATP + 2-Dehydro-3-deoxy-D-gluconate <=> ADP + 2-Dehydro-3-deoxy-6-phospho-D-gluconate (R01541, EC 2.7.1.45). Catalysed by 2-dehydro-3-deoxygluconokinase: AYC65_16140.
3. 2-Dehydro-3-deoxy-6-phospho-D-gluconate <=> D-Glyceraldehyde 3-phosphate + Pyruvate (R05605, EC 4.1.2.14). Catalysed by 2-dehydro-3-deoxyphosphogluconate aldolase / (4S)-4-hydroxy-2-oxoglutarate aldolase: AYC65_16145.
4. D-Glyceraldehyde 3-phosphate <=> 3-Phospho-D-glyceroyl phosphate. Reaction R01061 (AYC65_13865, AYC65_17730), as in step 6 of module M00001. Alternatively: Reaction R01063 (AYC65_17730), as in step 6 of module M00001.
5. 3-Phospho-D-glyceroyl phosphate <=> 3-Phospho-D-glycerate. Reaction R01512 (pgk), as in step 7 of module M00001.

## Pyrimidine deoxyribonucleotide biosynthesis, UDP => dTTP (module M00938, partly present)
1. UDP <=> dUDP. Reaction R02018 (AYC65_00560, AYC65_00550, AYC65_20045), as in step 7 of module M00053.
2. dUDP <=> dUTP. Reaction R02331 (AYC65_06935), as in step 8 of module M00053.
3. dUTP <=> dUMP. dUTP + H2O <=> dUMP + Diphosphate (R02100, EC 3.6.1.23). Catalysed by dUTP diphosphatase: AYC65_20315.
4. dUMP <=> dTMP. dUMP + 5,10-Methylenetetrahydrofolate <=> Dihydrofolate + dTMP (R02101, EC 2.1.1.45). Catalysed by thymidylate synthase: AYC65_13675.
5. dTMP <=> dTDP. Reaction R02094. No gene is listed for this step.
6. dTDP <=> dTTP. ATP + dTDP <=> ADP + dTTP (R02093, EC 2.7.4.6). Catalysed by nucleoside-diphosphate kinase: AYC65_06935.

## Glucuronate degradation, glucuronate => pyruvate + glyceraldehyde-3P (module M00061, partly present)
1. D-Glucuronate <=> D-Fructuronate (R01482, EC 5.3.1.12). Catalysed by glucuronate isomerase: AYC65_16125.
2. D-Fructuronate <=> D-Mannonate. Reaction R02454. No gene is listed for this step.
3. D-Mannonate <=> 2-Dehydro-3-deoxy-D-gluconate. D-Mannonate <=> 2-Dehydro-3-deoxy-D-gluconate + H2O (R05606, EC 4.2.1.8). Catalysed by mannonate dehydratase: AYC65_16130.
4. 2-Dehydro-3-deoxy-D-gluconate <=> 2-Dehydro-3-deoxy-6-phospho-D-gluconate. Reaction R01541 (AYC65_16140), as in step 2 of module M00308.
5. 2-Dehydro-3-deoxy-6-phospho-D-gluconate <=> Pyruvate + D-Glyceraldehyde 3-phosphate. Reaction R05605 (AYC65_16145), as in step 3 of module M00308.

## Tyrosine degradation, tyrosine => homogentisate (module M00044, partly present)
1. L-Tyrosine <=> 3-(4-Hydroxyphenyl)pyruvate. L-Tyrosine + 2-Oxoglutarate <=> 3-(4-Hydroxyphenyl)pyruvate + L-Glutamate (R00734, EC 2.6.1.1, 2.6.1.9). Catalysed by aspartate aminotransferase: AYC65_04880, AYC65_06865, AYC65_13995; histidinol-phosphate aminotransferase: AYC65_10610.
2. 3-(4-Hydroxyphenyl)pyruvate <=> Homogentisate. 3-(4-Hydroxyphenyl)pyruvate + Oxygen <=> Homogentisate + CO2 (R02521, EC 1.13.11.27). Catalysed by 4-hydroxyphenylpyruvate dioxygenase: AYC65_10935.
3. Homogentisate <=> 4-Maleylacetoacetate. Homogentisate + Oxygen <=> 4-Maleylacetoacetate (R02519, EC 1.13.11.5). Catalysed by homogentisate 1,2-dioxygenase: AYC65_10925.
4. 4-Maleylacetoacetate <=> 4-Fumarylacetoacetate. Reaction R03181. No gene is listed for this step.
5. 4-Fumarylacetoacetate <=> Acetoacetate + Fumarate. Acetoacetate + Fumarate <=> 4-Fumarylacetoacetate + H2O (R01364, EC 3.7.1.2). Catalysed by fumarylacetoacetase: AYC65_10945.

## Galacturonate degradation, bacteria, galacturonate => pyruvate + glyceraldehyde-3P (module M00631, partly present)
1. D-Galacturonate <=> D-Tagaturonate (R01983, EC 5.3.1.12). Catalysed by glucuronate isomerase: AYC65_16125.
2. D-Tagaturonate <=> D-Altronate. Reaction R02555. No gene is listed for this step.
3. D-Altronate <=> 2-Dehydro-3-deoxy-D-gluconate. D-Altronate <=> 2-Dehydro-3-deoxy-D-gluconate + H2O (R01540, EC 4.2.1.7). Catalysed by altronate hydrolase: AYC65_19730.
4. 2-Dehydro-3-deoxy-D-gluconate <=> 2-Dehydro-3-deoxy-6-phospho-D-gluconate. Reaction R01541 (AYC65_16140), as in step 2 of module M00308.
5. 2-Dehydro-3-deoxy-6-phospho-D-gluconate <=> Pyruvate + D-Glyceraldehyde 3-phosphate. Reaction R05605 (AYC65_16145), as in step 3 of module M00308.

## Molybdenum cofactor biosynthesis, GTP => molybdenum cofactor (module M00880, partly present)
1. GTP <=> (8S)-3',8-Cyclo-7,8-dihydroguanosine 5'-triphosphate. GTP + S-Adenosyl-L-methionine + Reduced acceptor <=> (8S)-3',8-Cyclo-7,8-dihydroguanosine 5'-triphosphate + 5'-Deoxyadenosine + L-Methionine + Acceptor (R09394, EC 4.1.99.22). Catalysed by GTP 3',8-cyclase: AYC65_07495.
2. (8S)-3',8-Cyclo-7,8-dihydroguanosine 5'-triphosphate <=> Precursor Z. (8S)-3',8-Cyclo-7,8-dihydroguanosine 5'-triphosphate + H2O <=> Precursor Z + Diphosphate (R11372, EC 4.6.1.17). Catalysed by cyclic pyranopterin monophosphate synthase: AYC65_07510.
3. Precursor Z <=> Molybdopterin. Precursor Z + 2 Thiocarboxy-[sulfur-carrier protein] <=> Molybdopterin + 2 Sulfur-carrier protein (R09395, EC 2.8.1.12). Catalysed by molybdopterin synthase catalytic subunit: AYC65_07555.
4. Molybdopterin <=> Adenylated molybdopterin. Reaction R09726. No gene is listed for this step.
5. Adenylated molybdopterin <=> Molybdoenzyme molybdenum cofactor. Adenylated molybdopterin + Molybdate <=> Molybdoenzyme molybdenum cofactor + AMP + H2O (R09735, EC 2.10.1.1). Catalysed by molybdopterin molybdotransferase: AYC65_07500.

## Adenine ribonucleotide degradation, AMP => Urate (module M00958, partly present)
1. AMP <=> IMP. Reaction R00181. No gene is listed for this step.
2. IMP <=> Inosine. IMP + H2O <=> Inosine + Orthophosphate (R01126, EC 3.1.3.5). Catalysed by 5'-nucleotidase: AYC65_09060, AYC65_14055; 5'/3'-nucleotidase: AYC65_17380.
3. From the substrate of step 1: AMP <=> Adenosine. AMP + H2O <=> Adenosine + Orthophosphate (R00183, EC 3.1.3.5). Catalysed by 5'-nucleotidase: AYC65_09060, AYC65_14055; 5'/3'-nucleotidase: AYC65_17380.
4. Adenosine <=> Inosine. Adenosine + H2O <=> Inosine + Ammonia (R01560, EC 3.5.4.4). Catalysed by adenosine deaminase CECR1: AYC65_09450.
5. Inosine <=> Hypoxanthine. Inosine + Orthophosphate <=> Hypoxanthine + alpha-D-Ribose 1-phosphate (R01863, EC 2.4.2.1). Catalysed by purine-nucleoside phosphorylase: AYC65_14070.
6. Hypoxanthine <=> Xanthine. Reaction R01768 or R01769. No gene is listed for this step.
7. Xanthine <=> Urate. Reaction R02103 or R02107. No gene is listed for this step.

## UDP-MurNAc biosynthesis, Fru-6P => UDP-MurNAc (module M00995, partly present)
1. D-Fructose 6-phosphate <=> D-Glucosamine 6-phosphate. L-Glutamine + D-Fructose 6-phosphate <=> L-Glutamate + D-Glucosamine 6-phosphate (R00768, EC 2.6.1.16). Catalysed by glutamine---fructose-6-phosphate transaminase (isomerizing): AYC65_00965.
2. D-Glucosamine 6-phosphate <=> alpha-D-Glucosamine 1-phosphate. Reaction R02060. No gene is listed for this step.
3. alpha-D-Glucosamine 1-phosphate <=> N-Acetyl-alpha-D-glucosamine 1-phosphate. Reaction R05332. No gene is listed for this step.
4. N-Acetyl-alpha-D-glucosamine 1-phosphate <=> UDP-N-acetyl-alpha-D-glucosamine. Reaction R00416. No gene is listed for this step.
5. UDP-N-acetyl-alpha-D-glucosamine <=> UDP-N-acetyl-3-(1-carboxyvinyl)-D-glucosamine. Phosphoenolpyruvate + UDP-N-acetyl-alpha-D-glucosamine <=> UDP-N-acetyl-3-(1-carboxyvinyl)-D-glucosamine + Orthophosphate (R00660, EC 2.5.1.7). Catalysed by UDP-N-acetylglucosamine 1-carboxyvinyltransferase: AYC65_13975.
6. UDP-N-acetyl-3-(1-carboxyvinyl)-D-glucosamine <=> UDP-N-acetylmuramate. UDP-N-acetylmuramate + NAD+ <=> UDP-N-acetyl-3-(1-carboxyvinyl)-D-glucosamine + NADH + H+ (R03191, EC 1.3.1.98). Catalysed by UDP-N-acetylmuramate dehydrogenase: AYC65_14005. Alternatively: UDP-N-acetylmuramate + NADP+ <=> UDP-N-acetyl-3-(1-carboxyvinyl)-D-glucosamine + NADPH + H+ (R03192, EC 1.3.1.98). Catalysed by UDP-N-acetylmuramate dehydrogenase: AYC65_14005.

## Ornithine-ammonia cycle (module M00978, partly present)
1. Ammonia <=> L-Glutamine. ATP + L-Glutamate + Ammonia <=> ADP + Orthophosphate + L-Glutamine (R00253, EC 6.3.1.2). Catalysed by glutamine synthetase: AYC65_11295.
2. L-Glutamine <=> Carbamoyl phosphate. 2 ATP + L-Glutamine + HCO3- + H2O <=> 2 ADP + Orthophosphate + L-Glutamate + Carbamoyl phosphate (R00575, EC 6.3.5.5). Catalysed by carbamoyl-phosphate synthase large subunit: AYC65_00605, AYC65_07890; carbamoyl-phosphate synthase small subunit: AYC65_07900.
3. Carbamoyl phosphate <=> L-Citrulline. Reaction R01398. No gene is listed for this step.
4. L-Citrulline <=> N-(L-Arginino)succinate. Reaction R01954 (AYC65_18570), as in step 7 of module M00845.
5. N-(L-Arginino)succinate <=> L-Arginine. Reaction R01086 (AYC65_18600), as in step 8 of module M00845.
6. L-Arginine <=> CO2 + Ammonia. Reaction R13308. No gene is listed for this step.

## Phenylalanine biosynthesis, chorismate => phenylpyruvate => phenylalanine (module M00024, partly present)
1. Chorismate <=> Prephenate (R01715, EC 5.4.99.5). Catalysed by chorismate mutase: AYC65_08190.
2. Prephenate <=> Phenylpyruvate. Prephenate <=> Phenylpyruvate + H2O + CO2 (R01373, EC 4.2.1.51). Catalysed by prephenate dehydratase: AYC65_07930.
3. Phenylpyruvate <=> L-Phenylalanine. L-Phenylalanine + 2-Oxoglutarate <=> Phenylpyruvate + L-Glutamate (R00694, EC 2.6.1.1, 2.6.1.9). Catalysed by aspartate aminotransferase: AYC65_04880, AYC65_06865, AYC65_13995; histidinol-phosphate aminotransferase: AYC65_10610.

## Methionine degradation (module M00035, partly present)
1. L-Methionine <=> S-Adenosyl-L-methionine. Orthophosphate + Diphosphate + S-Adenosyl-L-methionine <=> ATP + L-Methionine + H2O (R00177, EC 2.5.1.6). Catalysed by S-adenosylmethionine synthetase: AYC65_18770.
2. S-Adenosyl-L-methionine <=> S-Adenosyl-L-homocysteine. Reaction R04858. No gene is listed for this step.
3. S-Adenosyl-L-homocysteine <=> L-Homocysteine. S-Adenosyl-L-homocysteine + H2O <=> Adenosine + L-Homocysteine (R00192, EC 3.13.2.1). Catalysed by adenosylhomocysteinase: AYC65_08640.
4. L-Serine + L-Homocysteine <=> L-Cystathionine. L-Serine + L-Homocysteine <=> L-Cystathionine + H2O (R01290, EC 4.2.1.22). Catalysed by cystathionine beta-synthase: AYC65_04970, AYC65_12050.

## C1-unit interconversion, prokaryotes (module M00140, partly present)
1. Tetrahydrofolate <=> 5,10-Methylenetetrahydrofolate. 5,10-Methylenetetrahydrofolate + Glycine + H2O <=> Tetrahydrofolate + L-Serine (R00945, EC 2.1.2.1). Catalysed by glycine hydroxymethyltransferase: glyA (AYC65_00775).
2. 5,10-Methylenetetrahydrofolate <=> 5,10-Methenyltetrahydrofolate. 5,10-Methylenetetrahydrofolate + NADP+ <=> 5,10-Methenyltetrahydrofolate + NADPH (R01220, EC 1.5.1.5). Catalysed by methylenetetrahydrofolate dehydrogenase (NADP+) / methenyltetrahydrofolate cyclohydrolase: AYC65_18445.
3. 5,10-Methenyltetrahydrofolate <=> 10-Formyltetrahydrofolate. 5,10-Methenyltetrahydrofolate + H2O <=> 10-Formyltetrahydrofolate + H+ (R01655, EC 3.5.4.9). Catalysed by methylenetetrahydrofolate dehydrogenase (NADP+) / methenyltetrahydrofolate cyclohydrolase: AYC65_18445.
4. 10-Formyltetrahydrofolate <=> Tetrahydrofolate. Reaction R00943. No gene is listed for this step.

## C4-dicarboxylic acid cycle, phosphoenolpyruvate carboxykinase type (module M00170, partly present)
1. Phosphoenolpyruvate <=> Oxaloacetate. Orthophosphate + Oxaloacetate <=> H2O + Phosphoenolpyruvate + CO2 (R00345, EC 4.1.1.31). Catalysed by phosphoenolpyruvate carboxylase: AYC65_08285.
2. Oxaloacetate <=> L-Aspartate. L-Aspartate + 2-Oxoglutarate <=> Oxaloacetate + L-Glutamate (R00355, EC 2.6.1.1). Catalysed by aspartate aminotransferase: AYC65_04880, AYC65_06865, AYC65_13995.
3. L-Aspartate <=> Oxaloacetate. Reaction R00355 (AYC65_04880, AYC65_06865, AYC65_13995), as in step 2 of module M00170.
4. Oxaloacetate <=> Phosphoenolpyruvate. Reaction R00341 (AYC65_19055), as in step 1 of module M00003.

## Assimilatory sulfate reduction, sulfate => H2S (module M00176, partly present)
1. Sulfate <=> Adenylyl sulfate. ATP + Sulfate <=> Diphosphate + Adenylyl sulfate (R00529, EC 2.7.7.4). Catalysed by sulfate adenylyltransferase subunit 1: AYC65_00990; sulfate adenylyltransferase subunit 2: AYC65_00985.
2. Adenylyl sulfate <=> 3'-Phosphoadenylyl sulfate. Reaction R00509. No gene is listed for this step.
3. 3'-Phosphoadenylyl sulfate <=> Sulfite. Thioredoxin + 3'-Phosphoadenylyl sulfate <=> Thioredoxin disulfide + Sulfite + Adenosine 3',5'-bisphosphate (R02021, EC 1.8.4.8). Catalysed by phosphoadenosine phosphosulfate reductase: AYC65_00980.
4. Sulfite <=> Hydrogen sulfide. Hydrogen sulfide + 3 NADP+ + 3 H2O <=> Sulfite + 3 NADPH + 3 H+ (R00858, EC 1.8.1.2). Catalysed by sulfite reductase (NADPH) flavoprotein alpha-component: AYC65_01010, AYC65_19305; sulfite reductase (NADPH) hemoprotein beta-component: AYC65_01015.

## Isoleucine biosynthesis, pyruvate => 2-oxobutanoate (module M00535, partly present)
1. Pyruvate <=> (R)-2-Methylmalate. Reaction R07399. No gene is listed for this step.
2. (R)-2-Methylmalate <=> 2-Methylmaleate. (R)-2-Methylmalate <=> 2-Methylmaleate + H2O (R03896, EC 4.2.1.35). Catalysed by 3-isopropylmalate/(R)-2-methylmalate dehydratase large subunit: AYC65_05150; 3-isopropylmalate/(R)-2-methylmalate dehydratase small subunit: AYC65_05155.
